One subsystem of SRR9221952.asm1 (Gibbons-Lab/2021_microbiome_course_data), a genome-scale metabolic model of an organism or community that the file does not name: 3 reactions and 4 genes.
The model file names no subsystems; reactions are grouped by the subsystem or pathway that their identifiers have in BiGG, VMH, KEGG or MetaCyc, so a group may be only a fragment of its pathway.

1. Phosphoribosylamine---glycine ligase, EC 6.3.4.13
   ATP + Glycine + 5-Phospho-beta-D-ribosylamine ⇌ ADP + N1-(5-Phospho-D-ribosyl)glycinamide + H+ + Phosphate  (cytosol)
   Genes: k141_106_84

2. Phosphoribosylformylglycinamidine cyclo-ligase, EC 6.3.3.1
   ATP + 2-(Formamido)-N1-(5-phospho-D-ribosyl)acetamidine → ADP + 5-amino-1-(5-phospho-D-ribosyl)imidazole + Phosphate + H+  (cytosol)
   Genes: k141_106_81

3. Phosphoribosylaminoimidazole carboxylase  ATP dependent
   5-amino-1-(5-phospho-D-ribosyl)imidazole + ATP + CO2 + H2O → 5-amino-1-(5-phospho-D-ribosyl)imidazole-4-carboxylate + ADP + 2 H+ + Phosphate  (cytosol)
   Genes: k141_106_76 and k141_106_77

Subsystem: Purine metabolism (De novo)